M3a (carothersresearch/ECFERS): Reactions with no subsystem
Organism: an organism or community that the file does not name
67 reactions.

1. R56
   ATP + Acetate + eEC2721 ⇌ eEC2721 + ADP + Acetylphosphate  (default_compartment)

2. R304
   Phosphate + Acetyl-CoA + eEC2318 ⇌ eEC2318 + CoA + Acetylphosphate  (default_compartment)

3. R305
   Phosphate + Propionyl-CoA + eEC2318 ⇌ eEC2318 + CoA + Propionyl phosphate  (default_compartment)

4. R57
   ATP + Propionate + eEC2721 ⇌ eEC2721 + ADP + Propionyl phosphate  (default_compartment)

5. R58
   ATP + CoA + Acetate + eEC6211 ⇌ eEC6211 + PPi + AMP + Acetyl-CoA  (default_compartment)

6. R59
   CoA + Acetyl adenylate + eEC6211 ⇌ eEC6211 + AMP + Acetyl-CoA  (default_compartment)

7. R64
   ATP + Acetyl-CoA + CO2 + eEC6412 ⇌ eEC6412 + ADP + Phosphate + Malonyl-CoA  (default_compartment)

8. R123
   ATP + CoA + Citrate + eEC2338 ⇌ eEC2338 + ADP + Phosphate + Acetyl-CoA + Oxaloacetate  (default_compartment)

9. R157
   CoA + Citrate + eEC23316 ⇌ eEC23316 + H2O + Acetyl-CoA + Oxaloacetate  (default_compartment)

10. R171
   NAD + CoA + Pyruvate + eEC1814 ⇌ eEC1814 + NADH + CO2 + Acetyl-CoA + H+  (default_compartment)

11. R175
   NAD + CoA + Pyruvate + eEC23112 ⇌ eEC23112 + NADH + CO2 + Acetyl-CoA + H+  (default_compartment)

12. R346
   NAD + CoA + Pyruvate + eEC1241 ⇌ eEC1241 + NADH + CO2 + Acetyl-CoA + H+  (default_compartment)

13. R224
   Acetyl-CoA + Glycine + eEC23129 ⇌ eEC23129 + CoA + L-2-Amino-acetoacetate  (default_compartment)

14. R169
   NAD + Dihydrolipolprotein + eEC1814 ⇌ eEC1814 + NADH + H+ + Lipoylprotein  (default_compartment)

15. R225
   Glycine + Lipoylprotein + eEC1442 ⇌ eEC1442 + CO2 + S-Aminomethyldihydrolipoylprotein  (default_compartment)

16. R170
   NAD + Dihydrolipoamide-E + eEC1814 ⇌ eEC1814 + NADH + H+ + Enzyme N6-(lipoyl)lysine  (default_compartment)

17. R172
   NAD + Glycine + Tetrahydrofolate + eEC1814 ⇌ eEC1814 + NADH + CO2 + NH3 + H+ + 5-10-Methylenetetrahydrofolate  (default_compartment)

18. R227
   H2O + Glycine + 5-10-Methylenetetrahydrofolate + eEC2121 ⇌ eEC2121 + L-Serine + Tetrahydrofolate  (default_compartment)

19. R406
   L-Serine + hEC43117 ⇌ hEC43117 + NH3 + Pyruvate  (default_compartment)

20. R181
   NAD + D-Lactate + eEC11128 ⇌ eEC11128 + NADH + Pyruvate + H+  (default_compartment)

21. R270
   NAD + L-Malate + eEC11138 ⇌ eEC11138 + NADH + CO2 + Pyruvate + H+  (default_compartment)

22. R271
   Oxaloacetate + eEC11138 ⇌ eEC11138 + CO2 + Pyruvate  (default_compartment)

23. R272
   NADP + L-Malate + eEC11140 ⇌ eEC11140 + NADPH + CO2 + Pyruvate + H+  (default_compartment)

24. R273
   Oxaloacetate + eEC11140 ⇌ eEC11140 + CO2 + Pyruvate  (default_compartment)

25. R347
   ATP + Pyruvate + eEC27140 ⇌ eEC27140 + ADP + Phosphoenolpyruvate  (default_compartment)

26. R307
   ATP + Oxaloacetate + eEC41149 ⇌ eEC41149 + ADP + CO2 + Phosphoenolpyruvate  (default_compartment)

27. R308
   Phosphate + Oxaloacetate + eEC41131 ⇌ eEC41131 + H2O + CO2 + Phosphoenolpyruvate  (default_compartment)

28. R348
   Pyruvate + dATP + eEC27140 ⇌ eEC27140 + Phosphoenolpyruvate + dADP  (default_compartment)

29. R349
   Pyruvate + dGTP + eEC27140 ⇌ eEC27140 + Phosphoenolpyruvate + dGDP  (default_compartment)

30. R350
   Pyruvate + NTP + eEC27140 ⇌ eEC27140 + Phosphoenolpyruvate + NDP  (default_compartment)

31. R351
   H2O + ATP + Pyruvate + eEC2792 ⇌ eEC2792 + Phosphate + AMP + Phosphoenolpyruvate  (default_compartment)

32. R345
   ATP + Pyruvate + CO2 + hEC6411 ⇌ hEC6411 + ADP + Phosphate + Oxaloacetate  (default_compartment)

33. R268
   NAD + L-Malate + eEC11137 ⇌ eEC11137 + NADH + Oxaloacetate + H+  (default_compartment)

34. R269
   NAD + L-Malate + hEC11137 ⇌ hEC11137 + NADH + Oxaloacetate + H+  (default_compartment)

35. R62
   CO2 + (2S)-2-hydroxy-2-methyl-3-oxobutanoate + eEC2216 ⇌ eEC2216 + 2 Pyruvate  (default_compartment)

36. R63
   Pyruvate + 2-Oxobutyrate + eEC2216 ⇌ eEC2216 + CO2 + 2-Aceto-2-hydroxybutanoate  (default_compartment)

37. R228
   L-Serine + H4MPT + eEC2121 ⇌ eEC2121 + H2O + Glycine + 5,10-Methylenetetrahydromethanopterin  (default_compartment)

38. R219
   ATP + Glycine + gamma-Glutamylcysteine + eEC6323 ⇌ eEC6323 + ADP + Phosphate + GSH  (default_compartment)

39. R245
   H2O + (R)-S-Lactoylglutathione + eEC3126 ⇌ eEC3126 + GSH + D-Lactate  (default_compartment)

40. R173
   NAD + CoA + 2-Oxoadipate + eEC1814 ⇌ eEC1814 + NADH + CO2 + H+ + Glutaryl-CoA  (default_compartment)

41. R176
   NAD + CoA + 2-Oxoadipate + eEC23161 ⇌ eEC23161 + NADH + CO2 + H+ + Glutaryl-CoA  (default_compartment)

42. R299
   NAD + CoA + 2-Oxoadipate + eEC1242 ⇌ eEC1242 + NADH + CO2 + H+ + Glutaryl-CoA  (default_compartment)

43. R300
   NAD + CoA + 2-Oxoglutarate + eEC1242 ⇌ eEC1242 + NADH + CO2 + H+ + Succinyl-CoA  (default_compartment)

44. R174
   NAD + CoA + 2-Oxoglutarate + eEC1814 ⇌ eEC1814 + NADH + CO2 + H+ + Succinyl-CoA  (default_compartment)

45. R177
   NAD + CoA + 2-Oxoglutarate + eEC23161 ⇌ eEC23161 + NADH + CO2 + H+ + Succinyl-CoA  (default_compartment)

46. R372
   ATP + CoA + Succinate + eEC6215 ⇌ eEC6215 + ADP + Phosphate + Succinyl-CoA  (default_compartment)

47. R373
   ATP + CoA + Itaconate + eEC6215 ⇌ eEC6215 + ADP + Phosphate + Itaconyl-CoA  (default_compartment)

48. R60
   ATP + Acetate + eEC6211 ⇌ eEC6211 + PPi + Acetyl adenylate  (default_compartment)

49. R61
   ATP + CoA + Propionate + eEC6211 ⇌ eEC6211 + PPi + AMP + Propionyl-CoA  (default_compartment)

50. R69
   Citrate + eEC4213 ⇌ eEC4213 + Isocitrate  (default_compartment)

51. R71
   Isocitrate + eEC4213 ⇌ eEC4213 + H2O + cis-Aconitate  (default_compartment)

52. R70
   Citrate + eEC4213 ⇌ eEC4213 + H2O + cis-Aconitate  (default_compartment)

53. R255
   NADP + Isocitrate + eEC11142 ⇌ eEC11142 + NADPH + CO2 + 2-Oxoglutarate + H+  (default_compartment)

54. R256
   Oxalosuccinate + eEC11142 ⇌ eEC11142 + CO2 + 2-Oxoglutarate  (default_compartment)

55. R257
   NADP + Isocitrate + eEC11142 ⇌ eEC11142 + NADPH + H+ + Oxalosuccinate  (default_compartment)

56. R258
   Isocitrate + eEC4131 ⇌ eEC4131 + Succinate + Glyoxalate  (default_compartment)

57. R371
   Succinate + Q + eEC1351 ⇌ eEC1351 + Fumarate + QH2  (default_compartment)

58. R204
   L-Malate + eEC4212 ⇌ eEC4212 + H2O + Fumarate  (default_compartment)

59. R83
   NAD + Ethanol + eEC1111 ⇌ eEC1111 + NADH + H+ + Acetaldehyde  (default_compartment)

60. R90
   NADP + Ethanol + eEC1112 ⇌ eEC1112 + NADPH + H+ + Acetaldehyde  (default_compartment)

61. R84
   NAD + Retinol + eEC1111 ⇌ eEC1111 + NADH + H+ + Retinal  (default_compartment)

62. R85
   NAD + 3,4-Dihydroxyphenylethyleneglycol + eEC1111 ⇌ eEC1111 + NADH + H+ + 3,4-Dihydroxymandelaldehyde  (default_compartment)

63. R86
   NAD + trans-3-Chloro-2-propene-1-ol + eEC1111 ⇌ eEC1111 + NADH + H+ + 3-Chloroallyl aldehyde  (default_compartment)

64. R87
   NAD + cis-3-Chloro-2-propene-1-ol + eEC1111 ⇌ eEC1111 + NADH + H+ + cis-3-Chloroallyl aldehyde  (default_compartment)

65. R88
   NAD + Choline + eEC1111 ⇌ eEC1111 + NADH + H+ + Betaine aldehyde  (default_compartment)

66. R89
   NADP + Choline + eEC1111 ⇌ eEC1111 + NADPH + H+ + Betaine aldehyde  (default_compartment)

67. R197
   NAD + Formate + hEC11719 ⇌ hEC11719 + NADH + CO2 + H+  (default_compartment)